# Bacterial secretion system - Geobacillus sp. WCH70
KEGG pathway gwc03070
Organism: Geobacillus sp. WCH70 (Prokaryotes > Bacteria > Bacilli > Geobacillus)
Projected from a reference pathway through KEGG orthologs, so not all of it need apply to this organism.
Class: Environmental Information Processing > Membrane transport

[Genes]
* GWCH70_2553: conserved hypothetical protein [K02456]
* GWCH70_2513: protein-export membrane protein SecD [K12257]
* GWCH70_0096: preprotein translocase, SecE subunit [K03073]
* GWCH70_2957: preprotein translocase, SecG subunit [K03075]
* GWCH70_0131: preprotein translocase, SecY subunit [K03076]
* GWCH70_2517: preprotein translocase, YajC subunit [K03210]
* GWCH70_1536: 60 kDa inner membrane insertion protein [K03217]
* GWCH70_3431: 60 kDa inner membrane insertion protein [K03217]
* GWCH70_3008: preprotein translocase, SecA subunit [K03070; EC 7.4.2.8]
* GWCH70_3049: preprotein translocase, SecA subunit [K03070; EC 7.4.2.8]
* GWCH70_1085: signal recognition particle-docking protein FtsY [K03110]
* GWCH70_1087: signal recognition particle protein [K03106; EC 3.6.5.4]
* GWCH70_1933: twin-arginine translocation protein, TatA/E family subunit [K03116]
* GWCH70_0226: twin-arginine translocation protein, TatA/E family subunit [K03116]
* GWCH70_0227: Sec-independent protein translocase, TatC subunit [K03118]
